pyrimidine ribonucleosides salvage II in an organism or community that the file does not name
Subsystem of GCF_000203855.3_ASM20385v3_genomic (zimmmermann-kogadeeva-group/GEMsembler), a genome-scale metabolic model of an organism or community that the file does not name. It holds 5 reactions and 3 genes.

1. Cytidine aminohydrolase (rxn01368_c0), EC 3.5.4.5, 3.5.4.14
   H2O + H+ + Cytidine → NH3 + Uridine  (cytosol)

2. Uridine ribohydrolase (rxn00797_c0), EC 3.2.2.3
   H2O + Uridine ⇌ Uracil + D-Ribose  (cytosol)
   Genes: NC_004567.2_3231052_3231969 or NC_004567.2_1828431_1826719 or NC_004567.2_330306_329395

3. Uridine ribohydrolase (rxn15118_c0), EC 3.2.2.3
   H2O + Uridine ⇌ Uracil + beta-D-Ribofuranose  (cytosol)
   Genes: NC_004567.2_3231052_3231969 or NC_004567.2_1828431_1826719 or NC_004567.2_330306_329395

4. Deoxycytidine aminohydrolase (rxn01800_c0), EC 3.5.4.5, 3.5.4.14
   H2O + H+ + Deoxycytidine → NH3 + Deoxyuridine  (cytosol)

5. 5'-deoxy-5-fluorocytidine aminohydrolase (rxn11749_c0), EC 3.5.4.5, 3.5.4.14
   H2O + H+ + 5'-Deoxy-5-fluorocytidine → NH3 + Doxifluridine  (cytosol)

Genes: NC_004567.2_3231052_3231969, NC_004567.2_1828431_1826719, NC_004567.2_330306_329395